Oleispira_sp_MAG_01_testmultiplegenomes (TheMEMOLab/SalmonMicrobialGenomeAtlas_SMGA): Terpenoid backbone biosynthesis
Organism: an organism or community that the file does not name
10 reactions and 6 genes.
The model file names no subsystems; reactions are grouped by the subsystem or pathway that their identifiers have in BiGG, VMH, KEGG or MetaCyc, so a group may be only a fragment of its pathway.

1. CTP 2 C Methyl D erythritol 4 phosphate cytidylyltransferase (R_rxn03907), EC 2.7.7.60
   CTP + 2-C-methyl-D-erythritol 4-phosphate => Diphosphate + 4-(cytidine 5'-diphospho)-2-C-methyl-D-erythritol  (cytosol)
   Genes: Oleispira_sp._MAG_01__testmultiplegenomes.RAST.CDS.2590

2. ATP 4 Cytidine 5 diphospho 2 C methyl D erythritol 2 phosphotransferase (R_rxn03908), EC 2.7.1.148
   ATP + 4-(cytidine 5'-diphospho)-2-C-methyl-D-erythritol => H+ + ADP + 2-phospho-4-(cytidine 5'-diphospho)-2-C-methyl-D-erythritol  (cytosol)
   Genes: Oleispira_sp._MAG_01__testmultiplegenomes.RAST.CDS.2426

3. 2 Phospho 4 cytidine 5 diphospho 2 C methyl D erythritol CMP lyase cyclizing (R_rxn03910), EC 4.6.1.12
   2-phospho-4-(cytidine 5'-diphospho)-2-C-methyl-D-erythritol <=> CMP + 2-C-methyl-D-erythritol 2,4-cyclodiphosphate  (cytosol)
   Genes: Oleispira_sp._MAG_01__testmultiplegenomes.RAST.CDS.2589

4. 1 Deoxy D xylulose 5 phosphate isomeroreductase (R_rxn03958), EC 1.1.1.267
   Nicotinamide adenine dinucleotide phosphate + 2-C-methyl-D-erythritol 4-phosphate <=> H+ + Nicotinamide adenine dinucleotide phosphate - reduced + 1-deoxy-D-xylulose 5-phosphate  (cytosol)
   Genes: Oleispira_sp._MAG_01__testmultiplegenomes.RAST.CDS.2498

5. isopentenyl diphosphate NADP plus oxidoreductase (R_rxn04113), EC 1.17.1.2
   H+ + Nicotinamide adenine dinucleotide phosphate - reduced + 1-hydroxy-2-methyl-2-(E)-butenyl 4-diphosphate => H2O + Nicotinamide adenine dinucleotide phosphate + Isopentenyl diphosphate  (cytosol)
   Genes: Oleispira_sp._MAG_01__testmultiplegenomes.RAST.CDS.759

6. GPPSYN RXN (R_rxn01213), EC 2.5.1.1
   Dimethylallyl diphosphate + Isopentenyl diphosphate => H+ + Diphosphate + Geranyl diphosphate  (cytosol)
   Genes: unknown gene

7. Geranyl diphosphate isopentenyl diphosphate geranyltrans transferase (R_rxn01466), EC 2.5.1.10
   Isopentenyl diphosphate + Geranyl diphosphate => H+ + Diphosphate + Farnesyl diphosphate  (cytosol)
   Genes: Oleispira_sp._MAG_01__testmultiplegenomes.RAST.CDS.3241

8. 2E 6E farnesyl diphosphate isopentenyl diphosphate farnesyltranstransferase adding 4 isopentenyl units (R_rxn16108), EC 2.5.1.30
   4 Isopentenyl diphosphate + Farnesyl diphosphate => 4 H+ + 4 Diphosphate + All-trans-Heptaprenyl diphosphate  (cytosol)
   Genes: unknown gene

9. 2E 6E farnesyl diphosphate isopentenyl diphosphate cistransferase adding 8 isopentenyl units (R_rxn04308), EC 2.5.1.31
   7 Isopentenyl diphosphate + Trans,trans,cis-Geranylgeranyl diphosphate => 7 H+ + 7 Diphosphate + Undecaprenyl diphosphate  (cytosol)
   Genes: unknown gene

10. R08210 (R_rxn08352), EC 1.17.1.2
   H+ + Nicotinamide adenine dinucleotide - reduced + 1-hydroxy-2-methyl-2-(E)-butenyl 4-diphosphate => H2O + Nicotinamide adenine dinucleotide + Dimethylallyl diphosphate  (cytosol)
   Genes: Oleispira_sp._MAG_01__testmultiplegenomes.RAST.CDS.759